Cardiolipin Biosynthesis CL(11:0/17:0/i-17:0/23:0) (SMP0610633)

Organism: Rattus norvegicus
Category: Metabolite Pathway / Metabolic
Propagated by homology from SMP0185029

Summary:
Cardiolipin (CL) is an important component of the inner mitochondrial membrane where it constitutes about 20% of the total lipid composition. It is essential for the optimal function of numerous enzymes that are involved in mitochondrial energy metabolism (Wikipedia). Cardiolipin biosynthesis occurs mainly in the mitochondria, but there also exists an alternative synthesis route for CDP-diacylglycerol that takes place in the endoplasmic reticulum. This second route may supplement this pathway. All membrane-localized enzymes are coloured dark green in the image. First, dihydroxyacetone phosphate (or glycerone phosphate) from glycolysis is used by the cytosolic enzyme glycerol-3-phosphate dehydrogenase [NAD(+)] to synthesize sn-glycerol 3-phosphate. Second, the mitochondrial outer membrane enzyme glycerol-3-phosphate acyltransferase esterifies an acyl-group to the sn-1 position of sn-glycerol 3-phosphate to form 1-acyl-sn-glycerol 3-phosphate (lysophosphatidic acid or LPA). Third, the enzyme 1-acyl-sn-glycerol-3-phosphate acyltransferase converts LPA into phosphatidic acid (PA or 1,2-diacyl-sn-glycerol 3-phosphate) by esterifying an acyl-group to the sn-2 position of the glycerol backbone. PA is then transferred to the inner mitochondrial membrane to continue cardiolipin synthesis. Fourth, magnesium-dependent phosphatidate cytidylyltransferase catalyzes the conversion of PA into CDP-diacylglycerol. Fifth, CDP-diacylglycerol--glycerol-3-phosphate 3-phosphatidyltransferase synthesizes phosphatidylglycerophosphate (PGP). Sixth, phosphatidylglycerophosphatase and protein-tyrosine phosphatase dephosphorylates PGP to form phosphatidylglycerol (PG). Last, cardiolipin synthase catalyzes the synthesis of cardiolipin by transferring a phosphatidyl group from a second CDP-diacylglycerol to PG. It requires a divalent metal cation cofactor.

References:
PMID 15057822, PMID 22673903, PMID 15489334, PMID 15632090